Model Exported from COBRA Toolbox (emilpaulitz/PCM): Water-water cycle (part 8 of 20)
Organism: an organism or community that the file does not name
539 reactions and 60 genes.

- 2 H2O, water [chloroplast] + 4 H+, proton [chloroplast] + 4 Photon [chloroplast] + 2 Plastoquinone-9 [chloroplast] + 0.00585607 prot_G00237 [chloroplast] + 0.0043989 prot_G00266 [chloroplast] + 0.00847227 prot_G00352 [chloroplast] + 0.00840804 prot_G00479 [chloroplast] + 0.00411388 prot_G00580 [chloroplast] + 0.00354605 prot_G00643 [chloroplast] + 0.00334461 prot_G00708 [chloroplast] + 0.00721216 prot_G01189 [chloroplast] + 0.0106338 prot_G01275 [chloroplast] + 0.0118793 prot_G01579 [chloroplast] + 0.011988 prot_G01631 [chloroplast] + 0.0033811 prot_G01646 [chloroplast] + 0.0115804 prot_G01647 [chloroplast] + 0.0170967 prot_G01648 [chloroplast] + 0.00342562 prot_P56779 [chloroplast] + 0.00150243 prot_P56781 [chloroplast] + 0.0025454 prot_P56782 [chloroplast] + 0.00239724 prot_P56790 [chloroplast] + 0.00163125 prot_P60129 [chloroplast] + 0.00139477 prot_P61839 [chloroplast] + 0.00161446 prot_P62095 [chloroplast] + 0.00152104 prot_P62100 [chloroplast] + 0.00138054 prot_P62109 [chloroplast] + 0.00172321 prot_P62113 [chloroplast] -> O2, oxygen [chloroplast] + 4 H+, proton [thylakoidLumen] + 2 Plastoquinol-9 [chloroplast]. photosystem II (EC 1.10.3.9), encoded by ATTul_0_CG10090 and ATTul_0_CG10100 and ATTul_0_CG10590 and ATTul_0_CG10670 and ATTul_0_CG10850 and ATTul_0_1G42870 and ATTul_0_1G60580 and ATTul_0_1G71310 and ATTul_0_2G14110 and ATTul_0_2G29660 and ATTul_0_2G29840 and ATTul_0_3G30210 and ATTul_0_4G28750 and ATTul_0_5G64820 and AtCg00070 and AtCg00080 and AtCg00220 and AtCg00300 and AtCg00550 and AtCg00560 and AtCg00570 and AtCg00580 and AtCg00690 and AtCg00700.
- 2 H2O, water [chloroplast] + 4 H+, proton [chloroplast] + 4 Photon [chloroplast] + 2 Plastoquinone-9 [chloroplast] + 0.00585607 prot_G00237 [chloroplast] + 0.0043989 prot_G00266 [chloroplast] + 0.00847227 prot_G00352 [chloroplast] + 0.00851752 prot_G00360 [chloroplast] + 0.00411388 prot_G00580 [chloroplast] + 0.00354605 prot_G00643 [chloroplast] + 0.00334461 prot_G00708 [chloroplast] + 0.00747528 prot_G00957 [chloroplast] + 0.0106338 prot_G01275 [chloroplast] + 0.0254697 prot_G01577 [chloroplast] + 0.011988 prot_G01631 [chloroplast] + 0.0033811 prot_G01646 [chloroplast] + 0.0170967 prot_G01648 [chloroplast] + 0.0118793 prot_G01658 [chloroplast] + 0.00342562 prot_P56779 [chloroplast] + 0.00150243 prot_P56781 [chloroplast] + 0.0025454 prot_P56782 [chloroplast] + 0.00239724 prot_P56790 [chloroplast] + 0.00163125 prot_P60129 [chloroplast] + 0.00139477 prot_P61839 [chloroplast] + 0.00161446 prot_P62095 [chloroplast] + 0.00152104 prot_P62100 [chloroplast] + 0.00138054 prot_P62109 [chloroplast] + 0.00172321 prot_P62113 [chloroplast] -> O2, oxygen [chloroplast] + 4 H+, proton [thylakoidLumen] + 2 Plastoquinol-9 [chloroplast]. photosystem II (EC 1.10.3.9), encoded by ATTul_0_CG10040 and ATTul_0_CG10090 and ATTul_0_CG10180 and ATTul_0_CG10590 and ATTul_0_CG10670 and ATTul_0_1G15560 and ATTul_0_1G42870 and ATTul_0_1G60580 and ATTul_0_1G71310 and ATTul_0_2G14110 and ATTul_0_2G29660 and ATTul_0_3G30210 and ATTul_0_4G15100 and ATTul_0_5G64820 and AtCg00070 and AtCg00080 and AtCg00220 and AtCg00300 and AtCg00550 and AtCg00560 and AtCg00570 and AtCg00580 and AtCg00690 and AtCg00700.
- 2 H2O, water [chloroplast] + 4 H+, proton [chloroplast] + 4 Photon [chloroplast] + 2 Plastoquinone-9 [chloroplast] + 0.00585607 prot_G00237 [chloroplast] + 0.0043989 prot_G00266 [chloroplast] + 0.00847227 prot_G00352 [chloroplast] + 0.00851752 prot_G00360 [chloroplast] + 0.00411388 prot_G00580 [chloroplast] + 0.00354605 prot_G00643 [chloroplast] + 0.00334461 prot_G00708 [chloroplast] + 0.00747528 prot_G00957 [chloroplast] + 0.0106338 prot_G01275 [chloroplast] + 0.011988 prot_G01631 [chloroplast] + 0.0254697 prot_G01636 [chloroplast] + 0.0033811 prot_G01646 [chloroplast] + 0.00878283 prot_G01652 [chloroplast] + 0.0118793 prot_G01658 [chloroplast] + 0.00342562 prot_P56779 [chloroplast] + 0.00150243 prot_P56781 [chloroplast] + 0.0025454 prot_P56782 [chloroplast] + 0.00239724 prot_P56790 [chloroplast] + 0.00163125 prot_P60129 [chloroplast] + 0.00139477 prot_P61839 [chloroplast] + 0.00161446 prot_P62095 [chloroplast] + 0.00152104 prot_P62100 [chloroplast] + 0.00138054 prot_P62109 [chloroplast] + 0.00172321 prot_P62113 [chloroplast] -> O2, oxygen [chloroplast] + 4 H+, proton [thylakoidLumen] + 2 Plastoquinol-9 [chloroplast]. photosystem II (EC 1.10.3.9), encoded by ATTul_0_CG10040 and ATTul_0_CG10090 and ATTul_0_CG10260 and ATTul_0_CG10500 and ATTul_0_CG10670 and ATTul_0_1G15560 and ATTul_0_1G42870 and ATTul_0_1G60580 and ATTul_0_1G71310 and ATTul_0_2G14110 and ATTul_0_2G29660 and ATTul_0_3G30210 and ATTul_0_4G15100 and ATTul_0_5G64820 and AtCg00070 and AtCg00080 and AtCg00220 and AtCg00300 and AtCg00550 and AtCg00560 and AtCg00570 and AtCg00580 and AtCg00690 and AtCg00700.
- 2 H2O, water [chloroplast] + 4 H+, proton [chloroplast] + 4 Photon [chloroplast] + 2 Plastoquinone-9 [chloroplast] + 0.00585607 prot_G00237 [chloroplast] + 0.0043989 prot_G00266 [chloroplast] + 0.00847227 prot_G00352 [chloroplast] + 0.00851752 prot_G00360 [chloroplast] + 0.00411388 prot_G00580 [chloroplast] + 0.00354605 prot_G00643 [chloroplast] + 0.00334461 prot_G00708 [chloroplast] + 0.00747528 prot_G00957 [chloroplast] + 0.0106338 prot_G01275 [chloroplast] + 0.011988 prot_G01631 [chloroplast] + 0.0033811 prot_G01646 [chloroplast] + 0.0115804 prot_G01647 [chloroplast] + 0.0118793 prot_G01658 [chloroplast] + 0.0170967 prot_G01665 [chloroplast] + 0.00342562 prot_P56779 [chloroplast] + 0.00150243 prot_P56781 [chloroplast] + 0.0025454 prot_P56782 [chloroplast] + 0.00239724 prot_P56790 [chloroplast] + 0.00163125 prot_P60129 [chloroplast] + 0.00139477 prot_P61839 [chloroplast] + 0.00161446 prot_P62095 [chloroplast] + 0.00152104 prot_P62100 [chloroplast] + 0.00138054 prot_P62109 [chloroplast] + 0.00172321 prot_P62113 [chloroplast] -> O2, oxygen [chloroplast] + 4 H+, proton [thylakoidLumen] + 2 Plastoquinol-9 [chloroplast]. photosystem II (EC 1.10.3.9), encoded by ATTul_0_CG10040 and ATTul_0_CG10090 and ATTul_0_CG10100 and ATTul_0_CG10660 and ATTul_0_CG10670 and ATTul_0_1G15560 and ATTul_0_1G42870 and ATTul_0_1G60580 and ATTul_0_1G71310 and ATTul_0_2G14110 and ATTul_0_2G29660 and ATTul_0_3G30210 and ATTul_0_4G15100 and ATTul_0_5G64820 and AtCg00070 and AtCg00080 and AtCg00220 and AtCg00300 and AtCg00550 and AtCg00560 and AtCg00570 and AtCg00580 and AtCg00690 and AtCg00700.
- 2 H2O, water [chloroplast] + 4 H+, proton [chloroplast] + 4 Photon [chloroplast] + 2 Plastoquinone-9 [chloroplast] + 0.00585607 prot_G00237 [chloroplast] + 0.0043989 prot_G00266 [chloroplast] + 0.00847227 prot_G00352 [chloroplast] + 0.00851752 prot_G00360 [chloroplast] + 0.00411388 prot_G00580 [chloroplast] + 0.00354605 prot_G00643 [chloroplast] + 0.00334461 prot_G00708 [chloroplast] + 0.00747528 prot_G00957 [chloroplast] + 0.0106338 prot_G01275 [chloroplast] + 0.0254697 prot_G01577 [chloroplast] + 0.0033811 prot_G01591 [chloroplast] + 0.011988 prot_G01631 [chloroplast] + 0.0170967 prot_G01648 [chloroplast] + 0.0118793 prot_G01658 [chloroplast] + 0.00342562 prot_P56779 [chloroplast] + 0.00150243 prot_P56781 [chloroplast] + 0.0025454 prot_P56782 [chloroplast] + 0.00239724 prot_P56790 [chloroplast] + 0.00163125 prot_P60129 [chloroplast] + 0.00139477 prot_P61839 [chloroplast] + 0.00161446 prot_P62095 [chloroplast] + 0.00152104 prot_P62100 [chloroplast] + 0.00138054 prot_P62109 [chloroplast] + 0.00172321 prot_P62113 [chloroplast] -> O2, oxygen [chloroplast] + 4 H+, proton [thylakoidLumen] + 2 Plastoquinol-9 [chloroplast]. photosystem II (EC 1.10.3.9), encoded by ATTul_0_CG10040 and ATTul_0_CG10090 and ATTul_0_CG10180 and ATTul_0_CG10590 and ATTul_0_CG10600 and ATTul_0_1G15560 and ATTul_0_1G42870 and ATTul_0_1G60580 and ATTul_0_1G71310 and ATTul_0_2G14110 and ATTul_0_2G29660 and ATTul_0_3G30210 and ATTul_0_4G15100 and ATTul_0_5G64820 and AtCg00070 and AtCg00080 and AtCg00220 and AtCg00300 and AtCg00550 and AtCg00560 and AtCg00570 and AtCg00580 and AtCg00690 and AtCg00700.
- 2 H2O, water [chloroplast] + 4 H+, proton [chloroplast] + 4 Photon [chloroplast] + 2 Plastoquinone-9 [chloroplast] + 0.00585607 prot_G00237 [chloroplast] + 0.0043989 prot_G00266 [chloroplast] + 0.00847227 prot_G00352 [chloroplast] + 0.00851752 prot_G00360 [chloroplast] + 0.00411388 prot_G00580 [chloroplast] + 0.00354605 prot_G00643 [chloroplast] + 0.00334461 prot_G00708 [chloroplast] + 0.00747528 prot_G00957 [chloroplast] + 0.0106338 prot_G01275 [chloroplast] + 0.0033811 prot_G01591 [chloroplast] + 0.011988 prot_G01631 [chloroplast] + 0.0254697 prot_G01636 [chloroplast] + 0.00878283 prot_G01652 [chloroplast] + 0.0118793 prot_G01658 [chloroplast] + 0.00342562 prot_P56779 [chloroplast] + 0.00150243 prot_P56781 [chloroplast] + 0.0025454 prot_P56782 [chloroplast] + 0.00239724 prot_P56790 [chloroplast] + 0.00163125 prot_P60129 [chloroplast] + 0.00139477 prot_P61839 [chloroplast] + 0.00161446 prot_P62095 [chloroplast] + 0.00152104 prot_P62100 [chloroplast] + 0.00138054 prot_P62109 [chloroplast] + 0.00172321 prot_P62113 [chloroplast] -> O2, oxygen [chloroplast] + 4 H+, proton [thylakoidLumen] + 2 Plastoquinol-9 [chloroplast]. photosystem II (EC 1.10.3.9), encoded by ATTul_0_CG10040 and ATTul_0_CG10090 and ATTul_0_CG10260 and ATTul_0_CG10500 and ATTul_0_CG10600 and ATTul_0_1G15560 and ATTul_0_1G42870 and ATTul_0_1G60580 and ATTul_0_1G71310 and ATTul_0_2G14110 and ATTul_0_2G29660 and ATTul_0_3G30210 and ATTul_0_4G15100 and ATTul_0_5G64820 and AtCg00070 and AtCg00080 and AtCg00220 and AtCg00300 and AtCg00550 and AtCg00560 and AtCg00570 and AtCg00580 and AtCg00690 and AtCg00700.
- 2 H2O, water [chloroplast] + 4 H+, proton [chloroplast] + 4 Photon [chloroplast] + 2 Plastoquinone-9 [chloroplast] + 0.00585607 prot_G00237 [chloroplast] + 0.0043989 prot_G00266 [chloroplast] + 0.00847227 prot_G00352 [chloroplast] + 0.00851752 prot_G00360 [chloroplast] + 0.00411388 prot_G00580 [chloroplast] + 0.00354605 prot_G00643 [chloroplast] + 0.00334461 prot_G00708 [chloroplast] + 0.00747528 prot_G00957 [chloroplast] + 0.0106338 prot_G01275 [chloroplast] + 0.0033811 prot_G01591 [chloroplast] + 0.011988 prot_G01631 [chloroplast] + 0.0115804 prot_G01647 [chloroplast] + 0.0118793 prot_G01658 [chloroplast] + 0.0170967 prot_G01665 [chloroplast] + 0.00342562 prot_P56779 [chloroplast] + 0.00150243 prot_P56781 [chloroplast] + 0.0025454 prot_P56782 [chloroplast] + 0.00239724 prot_P56790 [chloroplast] + 0.00163125 prot_P60129 [chloroplast] + 0.00139477 prot_P61839 [chloroplast] + 0.00161446 prot_P62095 [chloroplast] + 0.00152104 prot_P62100 [chloroplast] + 0.00138054 prot_P62109 [chloroplast] + 0.00172321 prot_P62113 [chloroplast] -> O2, oxygen [chloroplast] + 4 H+, proton [thylakoidLumen] + 2 Plastoquinol-9 [chloroplast]. photosystem II (EC 1.10.3.9), encoded by ATTul_0_CG10040 and ATTul_0_CG10090 and ATTul_0_CG10100 and ATTul_0_CG10600 and ATTul_0_CG10660 and ATTul_0_1G15560 and ATTul_0_1G42870 and ATTul_0_1G60580 and ATTul_0_1G71310 and ATTul_0_2G14110 and ATTul_0_2G29660 and ATTul_0_3G30210 and ATTul_0_4G15100 and ATTul_0_5G64820 and AtCg00070 and AtCg00080 and AtCg00220 and AtCg00300 and AtCg00550 and AtCg00560 and AtCg00570 and AtCg00580 and AtCg00690 and AtCg00700.
- 2 H2O, water [chloroplast] + 4 H+, proton [chloroplast] + 4 Photon [chloroplast] + 2 Plastoquinone-9 [chloroplast] + 0.00585607 prot_G00237 [chloroplast] + 0.0043989 prot_G00266 [chloroplast] + 0.00847227 prot_G00352 [chloroplast] + 0.00851752 prot_G00360 [chloroplast] + 0.00411388 prot_G00580 [chloroplast] + 0.00354605 prot_G00643 [chloroplast] + 0.00334461 prot_G00708 [chloroplast] + 0.00747528 prot_G00957 [chloroplast] + 0.0106338 prot_G01275 [chloroplast] + 0.011988 prot_G01631 [chloroplast] + 0.0033811 prot_G01646 [chloroplast] + 0.0115804 prot_G01647 [chloroplast] + 0.0170967 prot_G01648 [chloroplast] + 0.0118793 prot_G01658 [chloroplast] + 0.00342562 prot_P56779 [chloroplast] + 0.00150243 prot_P56781 [chloroplast] + 0.0025454 prot_P56782 [chloroplast] + 0.00239724 prot_P56790 [chloroplast] + 0.00163125 prot_P60129 [chloroplast] + 0.00139477 prot_P61839 [chloroplast] + 0.00161446 prot_P62095 [chloroplast] + 0.00152104 prot_P62100 [chloroplast] + 0.00138054 prot_P62109 [chloroplast] + 0.00172321 prot_P62113 [chloroplast] -> O2, oxygen [chloroplast] + 4 H+, proton [thylakoidLumen] + 2 Plastoquinol-9 [chloroplast]. photosystem II (EC 1.10.3.9), encoded by ATTul_0_CG10040 and ATTul_0_CG10090 and ATTul_0_CG10100 and ATTul_0_CG10590 and ATTul_0_CG10670 and ATTul_0_1G15560 and ATTul_0_1G42870 and ATTul_0_1G60580 and ATTul_0_1G71310 and ATTul_0_2G14110 and ATTul_0_2G29660 and ATTul_0_3G30210 and ATTul_0_4G15100 and ATTul_0_5G64820 and AtCg00070 and AtCg00080 and AtCg00220 and AtCg00300 and AtCg00550 and AtCg00560 and AtCg00570 and AtCg00580 and AtCg00690 and AtCg00700.
- 2 H2O, water [chloroplast] + 4 H+, proton [chloroplast] + 4 Photon [chloroplast] + 2 Plastoquinone-9 [chloroplast] + 0.00585607 prot_G00237 [chloroplast] + 0.0043989 prot_G00266 [chloroplast] + 0.00847227 prot_G00352 [chloroplast] + 0.00851752 prot_G00360 [chloroplast] + 0.00411388 prot_G00580 [chloroplast] + 0.00354605 prot_G00643 [chloroplast] + 0.00334461 prot_G00708 [chloroplast] + 0.00747528 prot_G00957 [chloroplast] + 0.0106338 prot_G01275 [chloroplast] + 0.0254697 prot_G01577 [chloroplast] + 0.011988 prot_G01631 [chloroplast] + 0.0033811 prot_G01646 [chloroplast] + 0.00878283 prot_G01652 [chloroplast] + 0.0118793 prot_G01658 [chloroplast] + 0.00342562 prot_P56779 [chloroplast] + 0.00150243 prot_P56781 [chloroplast] + 0.0025454 prot_P56782 [chloroplast] + 0.00239724 prot_P56790 [chloroplast] + 0.00163125 prot_P60129 [chloroplast] + 0.00139477 prot_P61839 [chloroplast] + 0.00161446 prot_P62095 [chloroplast] + 0.00152104 prot_P62100 [chloroplast] + 0.00138054 prot_P62109 [chloroplast] + 0.00172321 prot_P62113 [chloroplast] -> O2, oxygen [chloroplast] + 4 H+, proton [thylakoidLumen] + 2 Plastoquinol-9 [chloroplast]. photosystem II (EC 1.10.3.9), encoded by ATTul_0_CG10040 and ATTul_0_CG10090 and ATTul_0_CG10180 and ATTul_0_CG10500 and ATTul_0_CG10670 and ATTul_0_1G15560 and ATTul_0_1G42870 and ATTul_0_1G60580 and ATTul_0_1G71310 and ATTul_0_2G14110 and ATTul_0_2G29660 and ATTul_0_3G30210 and ATTul_0_4G15100 and ATTul_0_5G64820 and AtCg00070 and AtCg00080 and AtCg00220 and AtCg00300 and AtCg00550 and AtCg00560 and AtCg00570 and AtCg00580 and AtCg00690 and AtCg00700.
- 2 H2O, water [chloroplast] + 4 H+, proton [chloroplast] + 4 Photon [chloroplast] + 2 Plastoquinone-9 [chloroplast] + 0.00585607 prot_G00237 [chloroplast] + 0.0043989 prot_G00266 [chloroplast] + 0.00847227 prot_G00352 [chloroplast] + 0.00851752 prot_G00360 [chloroplast] + 0.00411388 prot_G00580 [chloroplast] + 0.00354605 prot_G00643 [chloroplast] + 0.00334461 prot_G00708 [chloroplast] + 0.00747528 prot_G00957 [chloroplast] + 0.0106338 prot_G01275 [chloroplast] + 0.0033811 prot_G01591 [chloroplast] + 0.011988 prot_G01631 [chloroplast] + 0.0115804 prot_G01647 [chloroplast] + 0.0170967 prot_G01648 [chloroplast] + 0.0118793 prot_G01658 [chloroplast] + 0.00342562 prot_P56779 [chloroplast] + 0.00150243 prot_P56781 [chloroplast] + 0.0025454 prot_P56782 [chloroplast] + 0.00239724 prot_P56790 [chloroplast] + 0.00163125 prot_P60129 [chloroplast] + 0.00139477 prot_P61839 [chloroplast] + 0.00161446 prot_P62095 [chloroplast] + 0.00152104 prot_P62100 [chloroplast] + 0.00138054 prot_P62109 [chloroplast] + 0.00172321 prot_P62113 [chloroplast] -> O2, oxygen [chloroplast] + 4 H+, proton [thylakoidLumen] + 2 Plastoquinol-9 [chloroplast]. photosystem II (EC 1.10.3.9), encoded by ATTul_0_CG10040 and ATTul_0_CG10090 and ATTul_0_CG10100 and ATTul_0_CG10590 and ATTul_0_CG10600 and ATTul_0_1G15560 and ATTul_0_1G42870 and ATTul_0_1G60580 and ATTul_0_1G71310 and ATTul_0_2G14110 and ATTul_0_2G29660 and ATTul_0_3G30210 and ATTul_0_4G15100 and ATTul_0_5G64820 and AtCg00070 and AtCg00080 and AtCg00220 and AtCg00300 and AtCg00550 and AtCg00560 and AtCg00570 and AtCg00580 and AtCg00690 and AtCg00700.
- 2 H2O, water [chloroplast] + 4 H+, proton [chloroplast] + 4 Photon [chloroplast] + 2 Plastoquinone-9 [chloroplast] + 0.00585607 prot_G00237 [chloroplast] + 0.0043989 prot_G00266 [chloroplast] + 0.00847227 prot_G00352 [chloroplast] + 0.00851752 prot_G00360 [chloroplast] + 0.00411388 prot_G00580 [chloroplast] + 0.00354605 prot_G00643 [chloroplast] + 0.00334461 prot_G00708 [chloroplast] + 0.00747528 prot_G00957 [chloroplast] + 0.0106338 prot_G01275 [chloroplast] + 0.0254697 prot_G01577 [chloroplast] + 0.0033811 prot_G01591 [chloroplast] + 0.011988 prot_G01631 [chloroplast] + 0.00878283 prot_G01652 [chloroplast] + 0.0118793 prot_G01658 [chloroplast] + 0.00342562 prot_P56779 [chloroplast] + 0.00150243 prot_P56781 [chloroplast] + 0.0025454 prot_P56782 [chloroplast] + 0.00239724 prot_P56790 [chloroplast] + 0.00163125 prot_P60129 [chloroplast] + 0.00139477 prot_P61839 [chloroplast] + 0.00161446 prot_P62095 [chloroplast] + 0.00152104 prot_P62100 [chloroplast] + 0.00138054 prot_P62109 [chloroplast] + 0.00172321 prot_P62113 [chloroplast] -> O2, oxygen [chloroplast] + 4 H+, proton [thylakoidLumen] + 2 Plastoquinol-9 [chloroplast]. photosystem II (EC 1.10.3.9), encoded by ATTul_0_CG10040 and ATTul_0_CG10090 and ATTul_0_CG10180 and ATTul_0_CG10500 and ATTul_0_CG10600 and ATTul_0_1G15560 and ATTul_0_1G42870 and ATTul_0_1G60580 and ATTul_0_1G71310 and ATTul_0_2G14110 and ATTul_0_2G29660 and ATTul_0_3G30210 and ATTul_0_4G15100 and ATTul_0_5G64820 and AtCg00070 and AtCg00080 and AtCg00220 and AtCg00300 and AtCg00550 and AtCg00560 and AtCg00570 and AtCg00580 and AtCg00690 and AtCg00700.
- 2 H2O, water [chloroplast] + 4 H+, proton [chloroplast] + 4 Photon [chloroplast] + 2 Plastoquinone-9 [chloroplast] + 0.00585607 prot_G00237 [chloroplast] + 0.0043989 prot_G00266 [chloroplast] + 0.00847227 prot_G00352 [chloroplast] + 0.00840804 prot_G00479 [chloroplast] + 0.00411388 prot_G00580 [chloroplast] + 0.00354605 prot_G00643 [chloroplast] + 0.00334461 prot_G00708 [chloroplast] + 0.00721216 prot_G01189 [chloroplast] + 0.0106338 prot_G01275 [chloroplast] + 0.0254697 prot_G01577 [chloroplast] + 0.0118793 prot_G01579 [chloroplast] + 0.011988 prot_G01631 [chloroplast] + 0.0033811 prot_G01646 [chloroplast] + 0.00878283 prot_G01652 [chloroplast] + 0.00342562 prot_P56779 [chloroplast] + 0.00150243 prot_P56781 [chloroplast] + 0.0025454 prot_P56782 [chloroplast] + 0.00239724 prot_P56790 [chloroplast] + 0.00163125 prot_P60129 [chloroplast] + 0.00139477 prot_P61839 [chloroplast] + 0.00161446 prot_P62095 [chloroplast] + 0.00152104 prot_P62100 [chloroplast] + 0.00138054 prot_P62109 [chloroplast] + 0.00172321 prot_P62113 [chloroplast] -> O2, oxygen [chloroplast] + 4 H+, proton [thylakoidLumen] + 2 Plastoquinol-9 [chloroplast]. photosystem II (EC 1.10.3.9), encoded by ATTul_0_CG10090 and ATTul_0_CG10180 and ATTul_0_CG10500 and ATTul_0_CG10670 and ATTul_0_CG10850 and ATTul_0_1G42870 and ATTul_0_1G60580 and ATTul_0_1G71310 and ATTul_0_2G14110 and ATTul_0_2G29660 and ATTul_0_2G29840 and ATTul_0_3G30210 and ATTul_0_4G28750 and ATTul_0_5G64820 and AtCg00070 and AtCg00080 and AtCg00220 and AtCg00300 and AtCg00550 and AtCg00560 and AtCg00570 and AtCg00580 and AtCg00690 and AtCg00700.
- 2 H2O, water [chloroplast] + 4 H+, proton [chloroplast] + 4 Photon [chloroplast] + 2 Plastoquinone-9 [chloroplast] + 0.00585607 prot_G00237 [chloroplast] + 0.0043989 prot_G00266 [chloroplast] + 0.00847227 prot_G00352 [chloroplast] + 0.00851752 prot_G00360 [chloroplast] + 0.00411388 prot_G00580 [chloroplast] + 0.00354605 prot_G00643 [chloroplast] + 0.00334461 prot_G00708 [chloroplast] + 0.00747528 prot_G00957 [chloroplast] + 0.0106338 prot_G01275 [chloroplast] + 0.011988 prot_G01631 [chloroplast] + 0.0033811 prot_G01646 [chloroplast] + 0.0115804 prot_G01647 [chloroplast] + 0.00878283 prot_G01652 [chloroplast] + 0.0118793 prot_G01658 [chloroplast] + 0.00342562 prot_P56779 [chloroplast] + 0.00150243 prot_P56781 [chloroplast] + 0.0025454 prot_P56782 [chloroplast] + 0.00239724 prot_P56790 [chloroplast] + 0.00163125 prot_P60129 [chloroplast] + 0.00139477 prot_P61839 [chloroplast] + 0.00161446 prot_P62095 [chloroplast] + 0.00152104 prot_P62100 [chloroplast] + 0.00138054 prot_P62109 [chloroplast] + 0.00172321 prot_P62113 [chloroplast] -> O2, oxygen [chloroplast] + 4 H+, proton [thylakoidLumen] + 2 Plastoquinol-9 [chloroplast]. photosystem II (EC 1.10.3.9), encoded by ATTul_0_CG10040 and ATTul_0_CG10090 and ATTul_0_CG10100 and ATTul_0_CG10500 and ATTul_0_CG10670 and ATTul_0_1G15560 and ATTul_0_1G42870 and ATTul_0_1G60580 and ATTul_0_1G71310 and ATTul_0_2G14110 and ATTul_0_2G29660 and ATTul_0_3G30210 and ATTul_0_4G15100 and ATTul_0_5G64820 and AtCg00070 and AtCg00080 and AtCg00220 and AtCg00300 and AtCg00550 and AtCg00560 and AtCg00570 and AtCg00580 and AtCg00690 and AtCg00700.
- 2 H2O, water [chloroplast] + 4 H+, proton [chloroplast] + 4 Photon [chloroplast] + 2 Plastoquinone-9 [chloroplast] + 0.00585607 prot_G00237 [chloroplast] + 0.0043989 prot_G00266 [chloroplast] + 0.00847227 prot_G00352 [chloroplast] + 0.00851752 prot_G00360 [chloroplast] + 0.00411388 prot_G00580 [chloroplast] + 0.00354605 prot_G00643 [chloroplast] + 0.00334461 prot_G00708 [chloroplast] + 0.00747528 prot_G00957 [chloroplast] + 0.0106338 prot_G01275 [chloroplast] + 0.0033811 prot_G01591 [chloroplast] + 0.011988 prot_G01631 [chloroplast] + 0.0115804 prot_G01647 [chloroplast] + 0.00878283 prot_G01652 [chloroplast] + 0.0118793 prot_G01658 [chloroplast] + 0.00342562 prot_P56779 [chloroplast] + 0.00150243 prot_P56781 [chloroplast] + 0.0025454 prot_P56782 [chloroplast] + 0.00239724 prot_P56790 [chloroplast] + 0.00163125 prot_P60129 [chloroplast] + 0.00139477 prot_P61839 [chloroplast] + 0.00161446 prot_P62095 [chloroplast] + 0.00152104 prot_P62100 [chloroplast] + 0.00138054 prot_P62109 [chloroplast] + 0.00172321 prot_P62113 [chloroplast] -> O2, oxygen [chloroplast] + 4 H+, proton [thylakoidLumen] + 2 Plastoquinol-9 [chloroplast]. photosystem II (EC 1.10.3.9), encoded by ATTul_0_CG10040 and ATTul_0_CG10090 and ATTul_0_CG10100 and ATTul_0_CG10500 and ATTul_0_CG10600 and ATTul_0_1G15560 and ATTul_0_1G42870 and ATTul_0_1G60580 and ATTul_0_1G71310 and ATTul_0_2G14110 and ATTul_0_2G29660 and ATTul_0_3G30210 and ATTul_0_4G15100 and ATTul_0_5G64820 and AtCg00070 and AtCg00080 and AtCg00220 and AtCg00300 and AtCg00550 and AtCg00560 and AtCg00570 and AtCg00580 and AtCg00690 and AtCg00700.
- 2 H2O, water [chloroplast] + 4 H+, proton [chloroplast] + 4 Photon [chloroplast] + 2 Plastoquinone-9 [chloroplast] + 0.00585607 prot_G00237 [chloroplast] + 0.0043989 prot_G00266 [chloroplast] + 0.00847227 prot_G00352 [chloroplast] + 0.00840804 prot_G00479 [chloroplast] + 0.00411388 prot_G00580 [chloroplast] + 0.00354605 prot_G00643 [chloroplast] + 0.00334461 prot_G00708 [chloroplast] + 0.0106049 prot_G00787 [chloroplast] + 0.00721216 prot_G01189 [chloroplast] + 0.0118793 prot_G01579 [chloroplast] + 0.0254697 prot_G01604 [chloroplast] + 0.011988 prot_G01631 [chloroplast] + 0.0033811 prot_G01646 [chloroplast] + 0.0170967 prot_G01665 [chloroplast] + 0.00342562 prot_P56779 [chloroplast] + 0.00150243 prot_P56781 [chloroplast] + 0.0025454 prot_P56782 [chloroplast] + 0.00239724 prot_P56790 [chloroplast] + 0.00163125 prot_P60129 [chloroplast] + 0.00139477 prot_P61839 [chloroplast] + 0.00161446 prot_P62095 [chloroplast] + 0.00152104 prot_P62100 [chloroplast] + 0.00138054 prot_P62109 [chloroplast] + 0.00172321 prot_P62113 [chloroplast] -> O2, oxygen [chloroplast] + 4 H+, proton [thylakoidLumen] + 2 Plastoquinol-9 [chloroplast]. photosystem II (EC 1.10.3.9), encoded by ATTul_0_CG10090 and ATTul_0_CG10360 and ATTul_0_CG10660 and ATTul_0_CG10670 and ATTul_0_CG10850 and ATTul_0_1G42870 and ATTul_0_1G60580 and ATTul_0_1G71310 and ATTul_0_2G14110 and ATTul_0_2G29660 and ATTul_0_2G29840 and ATTul_0_3G30210 and ATTul_0_3G45920 and ATTul_0_4G28750 and AtCg00070 and AtCg00080 and AtCg00220 and AtCg00300 and AtCg00550 and AtCg00560 and AtCg00570 and AtCg00580 and AtCg00690 and AtCg00700.
- 2 H2O, water [chloroplast] + 4 H+, proton [chloroplast] + 4 Photon [chloroplast] + 2 Plastoquinone-9 [chloroplast] + 0.00585607 prot_G00237 [chloroplast] + 0.0043989 prot_G00266 [chloroplast] + 0.00847227 prot_G00352 [chloroplast] + 0.00840804 prot_G00479 [chloroplast] + 0.00411388 prot_G00580 [chloroplast] + 0.00354605 prot_G00643 [chloroplast] + 0.00334461 prot_G00708 [chloroplast] + 0.0106049 prot_G00787 [chloroplast] + 0.00721216 prot_G01189 [chloroplast] + 0.0118793 prot_G01579 [chloroplast] + 0.0033811 prot_G01591 [chloroplast] + 0.0254697 prot_G01604 [chloroplast] + 0.011988 prot_G01631 [chloroplast] + 0.0170967 prot_G01665 [chloroplast] + 0.00342562 prot_P56779 [chloroplast] + 0.00150243 prot_P56781 [chloroplast] + 0.0025454 prot_P56782 [chloroplast] + 0.00239724 prot_P56790 [chloroplast] + 0.00163125 prot_P60129 [chloroplast] + 0.00139477 prot_P61839 [chloroplast] + 0.00161446 prot_P62095 [chloroplast] + 0.00152104 prot_P62100 [chloroplast] + 0.00138054 prot_P62109 [chloroplast] + 0.00172321 prot_P62113 [chloroplast] -> O2, oxygen [chloroplast] + 4 H+, proton [thylakoidLumen] + 2 Plastoquinol-9 [chloroplast]. photosystem II (EC 1.10.3.9), encoded by ATTul_0_CG10090 and ATTul_0_CG10360 and ATTul_0_CG10600 and ATTul_0_CG10660 and ATTul_0_CG10850 and ATTul_0_1G42870 and ATTul_0_1G60580 and ATTul_0_1G71310 and ATTul_0_2G14110 and ATTul_0_2G29660 and ATTul_0_2G29840 and ATTul_0_3G30210 and ATTul_0_3G45920 and ATTul_0_4G28750 and AtCg00070 and AtCg00080 and AtCg00220 and AtCg00300 and AtCg00550 and AtCg00560 and AtCg00570 and AtCg00580 and AtCg00690 and AtCg00700.
- 2 H2O, water [chloroplast] + 4 H+, proton [chloroplast] + 4 Photon [chloroplast] + 2 Plastoquinone-9 [chloroplast] + 0.00585607 prot_G00237 [chloroplast] + 0.0043989 prot_G00266 [chloroplast] + 0.00847227 prot_G00352 [chloroplast] + 0.00840804 prot_G00479 [chloroplast] + 0.00411388 prot_G00580 [chloroplast] + 0.00354605 prot_G00643 [chloroplast] + 0.00334461 prot_G00708 [chloroplast] + 0.0106049 prot_G00787 [chloroplast] + 0.00721216 prot_G01189 [chloroplast] + 0.0118793 prot_G01579 [chloroplast] + 0.0254697 prot_G01604 [chloroplast] + 0.011988 prot_G01631 [chloroplast] + 0.0033811 prot_G01646 [chloroplast] + 0.0170967 prot_G01648 [chloroplast] + 0.00342562 prot_P56779 [chloroplast] + 0.00150243 prot_P56781 [chloroplast] + 0.0025454 prot_P56782 [chloroplast] + 0.00239724 prot_P56790 [chloroplast] + 0.00163125 prot_P60129 [chloroplast] + 0.00139477 prot_P61839 [chloroplast] + 0.00161446 prot_P62095 [chloroplast] + 0.00152104 prot_P62100 [chloroplast] + 0.00138054 prot_P62109 [chloroplast] + 0.00172321 prot_P62113 [chloroplast] -> O2, oxygen [chloroplast] + 4 H+, proton [thylakoidLumen] + 2 Plastoquinol-9 [chloroplast]. photosystem II (EC 1.10.3.9), encoded by ATTul_0_CG10090 and ATTul_0_CG10360 and ATTul_0_CG10590 and ATTul_0_CG10670 and ATTul_0_CG10850 and ATTul_0_1G42870 and ATTul_0_1G60580 and ATTul_0_1G71310 and ATTul_0_2G14110 and ATTul_0_2G29660 and ATTul_0_2G29840 and ATTul_0_3G30210 and ATTul_0_3G45920 and ATTul_0_4G28750 and AtCg00070 and AtCg00080 and AtCg00220 and AtCg00300 and AtCg00550 and AtCg00560 and AtCg00570 and AtCg00580 and AtCg00690 and AtCg00700.
- 2 H2O, water [chloroplast] + 4 H+, proton [chloroplast] + 4 Photon [chloroplast] + 2 Plastoquinone-9 [chloroplast] + 0.00585607 prot_G00237 [chloroplast] + 0.0043989 prot_G00266 [chloroplast] + 0.00847227 prot_G00352 [chloroplast] + 0.00840804 prot_G00479 [chloroplast] + 0.00411388 prot_G00580 [chloroplast] + 0.00354605 prot_G00643 [chloroplast] + 0.00334461 prot_G00708 [chloroplast] + 0.0106049 prot_G00787 [chloroplast] + 0.00721216 prot_G01189 [chloroplast] + 0.0118793 prot_G01579 [chloroplast] + 0.011988 prot_G01631 [chloroplast] + 0.0254697 prot_G01636 [chloroplast] + 0.0033811 prot_G01646 [chloroplast] + 0.0170967 prot_G01665 [chloroplast] + 0.00342562 prot_P56779 [chloroplast] + 0.00150243 prot_P56781 [chloroplast] + 0.0025454 prot_P56782 [chloroplast] + 0.00239724 prot_P56790 [chloroplast] + 0.00163125 prot_P60129 [chloroplast] + 0.00139477 prot_P61839 [chloroplast] + 0.00161446 prot_P62095 [chloroplast] + 0.00152104 prot_P62100 [chloroplast] + 0.00138054 prot_P62109 [chloroplast] + 0.00172321 prot_P62113 [chloroplast] -> O2, oxygen [chloroplast] + 4 H+, proton [thylakoidLumen] + 2 Plastoquinol-9 [chloroplast]. photosystem II (EC 1.10.3.9), encoded by ATTul_0_CG10090 and ATTul_0_CG10260 and ATTul_0_CG10660 and ATTul_0_CG10670 and ATTul_0_CG10850 and ATTul_0_1G42870 and ATTul_0_1G60580 and ATTul_0_1G71310 and ATTul_0_2G14110 and ATTul_0_2G29660 and ATTul_0_2G29840 and ATTul_0_3G30210 and ATTul_0_3G45920 and ATTul_0_4G28750 and AtCg00070 and AtCg00080 and AtCg00220 and AtCg00300 and AtCg00550 and AtCg00560 and AtCg00570 and AtCg00580 and AtCg00690 and AtCg00700.
- 2 H2O, water [chloroplast] + 4 H+, proton [chloroplast] + 4 Photon [chloroplast] + 2 Plastoquinone-9 [chloroplast] + 0.00585607 prot_G00237 [chloroplast] + 0.0043989 prot_G00266 [chloroplast] + 0.00847227 prot_G00352 [chloroplast] + 0.00840804 prot_G00479 [chloroplast] + 0.00411388 prot_G00580 [chloroplast] + 0.00354605 prot_G00643 [chloroplast] + 0.00334461 prot_G00708 [chloroplast] + 0.0106049 prot_G00787 [chloroplast] + 0.00721216 prot_G01189 [chloroplast] + 0.0118793 prot_G01579 [chloroplast] + 0.0033811 prot_G01591 [chloroplast] + 0.0254697 prot_G01604 [chloroplast] + 0.011988 prot_G01631 [chloroplast] + 0.0170967 prot_G01648 [chloroplast] + 0.00342562 prot_P56779 [chloroplast] + 0.00150243 prot_P56781 [chloroplast] + 0.0025454 prot_P56782 [chloroplast] + 0.00239724 prot_P56790 [chloroplast] + 0.00163125 prot_P60129 [chloroplast] + 0.00139477 prot_P61839 [chloroplast] + 0.00161446 prot_P62095 [chloroplast] + 0.00152104 prot_P62100 [chloroplast] + 0.00138054 prot_P62109 [chloroplast] + 0.00172321 prot_P62113 [chloroplast] -> O2, oxygen [chloroplast] + 4 H+, proton [thylakoidLumen] + 2 Plastoquinol-9 [chloroplast]. photosystem II (EC 1.10.3.9), encoded by ATTul_0_CG10090 and ATTul_0_CG10360 and ATTul_0_CG10590 and ATTul_0_CG10600 and ATTul_0_CG10850 and ATTul_0_1G42870 and ATTul_0_1G60580 and ATTul_0_1G71310 and ATTul_0_2G14110 and ATTul_0_2G29660 and ATTul_0_2G29840 and ATTul_0_3G30210 and ATTul_0_3G45920 and ATTul_0_4G28750 and AtCg00070 and AtCg00080 and AtCg00220 and AtCg00300 and AtCg00550 and AtCg00560 and AtCg00570 and AtCg00580 and AtCg00690 and AtCg00700.
- 2 H2O, water [chloroplast] + 4 H+, proton [chloroplast] + 4 Photon [chloroplast] + 2 Plastoquinone-9 [chloroplast] + 0.00585607 prot_G00237 [chloroplast] + 0.0043989 prot_G00266 [chloroplast] + 0.00847227 prot_G00352 [chloroplast] + 0.00840804 prot_G00479 [chloroplast] + 0.00411388 prot_G00580 [chloroplast] + 0.00354605 prot_G00643 [chloroplast] + 0.00334461 prot_G00708 [chloroplast] + 0.0106049 prot_G00787 [chloroplast] + 0.00721216 prot_G01189 [chloroplast] + 0.0118793 prot_G01579 [chloroplast] + 0.0254697 prot_G01604 [chloroplast] + 0.011988 prot_G01631 [chloroplast] + 0.0033811 prot_G01646 [chloroplast] + 0.00878283 prot_G01652 [chloroplast] + 0.00342562 prot_P56779 [chloroplast] + 0.00150243 prot_P56781 [chloroplast] + 0.0025454 prot_P56782 [chloroplast] + 0.00239724 prot_P56790 [chloroplast] + 0.00163125 prot_P60129 [chloroplast] + 0.00139477 prot_P61839 [chloroplast] + 0.00161446 prot_P62095 [chloroplast] + 0.00152104 prot_P62100 [chloroplast] + 0.00138054 prot_P62109 [chloroplast] + 0.00172321 prot_P62113 [chloroplast] -> O2, oxygen [chloroplast] + 4 H+, proton [thylakoidLumen] + 2 Plastoquinol-9 [chloroplast]. photosystem II (EC 1.10.3.9), encoded by ATTul_0_CG10090 and ATTul_0_CG10360 and ATTul_0_CG10500 and ATTul_0_CG10670 and ATTul_0_CG10850 and ATTul_0_1G42870 and ATTul_0_1G60580 and ATTul_0_1G71310 and ATTul_0_2G14110 and ATTul_0_2G29660 and ATTul_0_2G29840 and ATTul_0_3G30210 and ATTul_0_3G45920 and ATTul_0_4G28750 and AtCg00070 and AtCg00080 and AtCg00220 and AtCg00300 and AtCg00550 and AtCg00560 and AtCg00570 and AtCg00580 and AtCg00690 and AtCg00700.
- 2 H2O, water [chloroplast] + 4 H+, proton [chloroplast] + 4 Photon [chloroplast] + 2 Plastoquinone-9 [chloroplast] + 0.00585607 prot_G00237 [chloroplast] + 0.0043989 prot_G00266 [chloroplast] + 0.00847227 prot_G00352 [chloroplast] + 0.00840804 prot_G00479 [chloroplast] + 0.00411388 prot_G00580 [chloroplast] + 0.00354605 prot_G00643 [chloroplast] + 0.00334461 prot_G00708 [chloroplast] + 0.0106049 prot_G00787 [chloroplast] + 0.00721216 prot_G01189 [chloroplast] + 0.0118793 prot_G01579 [chloroplast] + 0.0033811 prot_G01591 [chloroplast] + 0.011988 prot_G01631 [chloroplast] + 0.0254697 prot_G01636 [chloroplast] + 0.0170967 prot_G01665 [chloroplast] + 0.00342562 prot_P56779 [chloroplast] + 0.00150243 prot_P56781 [chloroplast] + 0.0025454 prot_P56782 [chloroplast] + 0.00239724 prot_P56790 [chloroplast] + 0.00163125 prot_P60129 [chloroplast] + 0.00139477 prot_P61839 [chloroplast] + 0.00161446 prot_P62095 [chloroplast] + 0.00152104 prot_P62100 [chloroplast] + 0.00138054 prot_P62109 [chloroplast] + 0.00172321 prot_P62113 [chloroplast] -> O2, oxygen [chloroplast] + 4 H+, proton [thylakoidLumen] + 2 Plastoquinol-9 [chloroplast]. photosystem II (EC 1.10.3.9), encoded by ATTul_0_CG10090 and ATTul_0_CG10260 and ATTul_0_CG10600 and ATTul_0_CG10660 and ATTul_0_CG10850 and ATTul_0_1G42870 and ATTul_0_1G60580 and ATTul_0_1G71310 and ATTul_0_2G14110 and ATTul_0_2G29660 and ATTul_0_2G29840 and ATTul_0_3G30210 and ATTul_0_3G45920 and ATTul_0_4G28750 and AtCg00070 and AtCg00080 and AtCg00220 and AtCg00300 and AtCg00550 and AtCg00560 and AtCg00570 and AtCg00580 and AtCg00690 and AtCg00700.
- 2 H2O, water [chloroplast] + 4 H+, proton [chloroplast] + 4 Photon [chloroplast] + 2 Plastoquinone-9 [chloroplast] + 0.00585607 prot_G00237 [chloroplast] + 0.0043989 prot_G00266 [chloroplast] + 0.00847227 prot_G00352 [chloroplast] + 0.00840804 prot_G00479 [chloroplast] + 0.00411388 prot_G00580 [chloroplast] + 0.00354605 prot_G00643 [chloroplast] + 0.00334461 prot_G00708 [chloroplast] + 0.0106049 prot_G00787 [chloroplast] + 0.00721216 prot_G01189 [chloroplast] + 0.0118793 prot_G01579 [chloroplast] + 0.011988 prot_G01631 [chloroplast] + 0.0254697 prot_G01636 [chloroplast] + 0.0033811 prot_G01646 [chloroplast] + 0.0170967 prot_G01648 [chloroplast] + 0.00342562 prot_P56779 [chloroplast] + 0.00150243 prot_P56781 [chloroplast] + 0.0025454 prot_P56782 [chloroplast] + 0.00239724 prot_P56790 [chloroplast] + 0.00163125 prot_P60129 [chloroplast] + 0.00139477 prot_P61839 [chloroplast] + 0.00161446 prot_P62095 [chloroplast] + 0.00152104 prot_P62100 [chloroplast] + 0.00138054 prot_P62109 [chloroplast] + 0.00172321 prot_P62113 [chloroplast] -> O2, oxygen [chloroplast] + 4 H+, proton [thylakoidLumen] + 2 Plastoquinol-9 [chloroplast]. photosystem II (EC 1.10.3.9), encoded by ATTul_0_CG10090 and ATTul_0_CG10260 and ATTul_0_CG10590 and ATTul_0_CG10670 and ATTul_0_CG10850 and ATTul_0_1G42870 and ATTul_0_1G60580 and ATTul_0_1G71310 and ATTul_0_2G14110 and ATTul_0_2G29660 and ATTul_0_2G29840 and ATTul_0_3G30210 and ATTul_0_3G45920 and ATTul_0_4G28750 and AtCg00070 and AtCg00080 and AtCg00220 and AtCg00300 and AtCg00550 and AtCg00560 and AtCg00570 and AtCg00580 and AtCg00690 and AtCg00700.
- 2 H2O, water [chloroplast] + 4 H+, proton [chloroplast] + 4 Photon [chloroplast] + 2 Plastoquinone-9 [chloroplast] + 0.00585607 prot_G00237 [chloroplast] + 0.0043989 prot_G00266 [chloroplast] + 0.00847227 prot_G00352 [chloroplast] + 0.00840804 prot_G00479 [chloroplast] + 0.00411388 prot_G00580 [chloroplast] + 0.00354605 prot_G00643 [chloroplast] + 0.00334461 prot_G00708 [chloroplast] + 0.00721216 prot_G01189 [chloroplast] + 0.0106338 prot_G01275 [chloroplast] + 0.0118793 prot_G01579 [chloroplast] + 0.0254697 prot_G01604 [chloroplast] + 0.011988 prot_G01631 [chloroplast] + 0.0033811 prot_G01646 [chloroplast] + 0.0170967 prot_G01648 [chloroplast] + 0.00342562 prot_P56779 [chloroplast] + 0.00150243 prot_P56781 [chloroplast] + 0.0025454 prot_P56782 [chloroplast] + 0.00239724 prot_P56790 [chloroplast] + 0.00163125 prot_P60129 [chloroplast] + 0.00139477 prot_P61839 [chloroplast] + 0.00161446 prot_P62095 [chloroplast] + 0.00152104 prot_P62100 [chloroplast] + 0.00138054 prot_P62109 [chloroplast] + 0.00172321 prot_P62113 [chloroplast] -> O2, oxygen [chloroplast] + 4 H+, proton [thylakoidLumen] + 2 Plastoquinol-9 [chloroplast]. photosystem II (EC 1.10.3.9), encoded by ATTul_0_CG10090 and ATTul_0_CG10360 and ATTul_0_CG10590 and ATTul_0_CG10670 and ATTul_0_CG10850 and ATTul_0_1G42870 and ATTul_0_1G60580 and ATTul_0_1G71310 and ATTul_0_2G14110 and ATTul_0_2G29660 and ATTul_0_2G29840 and ATTul_0_3G30210 and ATTul_0_4G28750 and ATTul_0_5G64820 and AtCg00070 and AtCg00080 and AtCg00220 and AtCg00300 and AtCg00550 and AtCg00560 and AtCg00570 and AtCg00580 and AtCg00690 and AtCg00700.